Glyoxylate and dicarboxylate metabolism - Bacillus sp. B25(2016b)
KEGG pathway babz00630
Organism: Bacillus sp. B25(2016b) (Prokaryotes > Bacteria > Bacilli > Bacillus)
The steps and any description are KEGG's general ones. This genome's genes are matched to them by orthology.
Only part of this genome's gene assignments is listed here.
Class: Metabolism > Carbohydrate metabolism

Reactions
* N-Formylderivatives => Formate. Formamide + H2O <=> Formate + Ammonia (R00524, EC 3.5.1.49). Catalysed by formamidase: amiF (BAQ53_18230).
